One subsystem of AGORA2 Escherichia coli AD30, a genome-scale metabolic model of Escherichia coli AD30, version 2.01: 20 reactions and 41 genes.

reaction | equation | compartment | EC | gene rule | PMID
2-Hydroxy-3-oxoadipate glyoxylate-lyase (carboxylating) | 2-Hydroxy-3-oxoadipate + CO2 <=> 2-Oxoglutarate + glyoxylate + H+ | cytosol | - | ECAD30_RS20110 | -
glyoxalate carboligase | 2 glyoxylate + H+ => 2-Hydroxy-3-oxopropanoate + CO2 | cytosol | 4.1.1.47 | ECAD30_RS04185 or WP_001096881.1 | -
hydroxypyruvate isomerase | 3-hydroxypyruvate <=> 2-Hydroxy-3-oxopropanoate | cytosol | 5.3.1.22 | ECAD30_RS06710 or WP_000943544.1 or ECAD30_RS04190 | -
tartronate semialdehyde reductase irreversible | 2-Hydroxy-3-oxopropanoate + H+ + NADH => D-glycerate + NAD+ | cytosol | - | (WP_000765839.1 or ECAD30_RS04195 or WP_001303675.1 or ECAD30_RS17930) or (WP_001303675.1 or ECAD30_RS17930 or WP_000765839.1 or ECAD30_RS04195) | -
Glycerate Kinase | ATP + D-glycerate => D-Glycerate 2-phosphate + ADP + H+ | cytosol | 2.7.1.165, 2.7.1.31 | ECAD30_RS22305 or WP_000789751.1 or ECAD30_RS19450 | -
tartronate semialdehyde reductase, NADP | 2-Hydroxy-3-oxopropanoate + H+ + NADPH <=> D-glycerate + NADP+ | cytosol | 1.1.1.60 | (WP_000765839.1 or ECAD30_RS04195 or WP_001303675.1 or ECAD30_RS17930) or (ECAD30_RS04195 or WP_000765839.1 or WP_001303675.1 or ECAD30_RS17930) | -
Glyoxylate Oxidase | glyoxylate + H2O + NAD+ => 2 H+ + NADH + oxalate(2-) | cytosol | - | WP_000183978.1 or WP_000153502.1 or WP_000115937.1 | -
Glyoxylate synthase, reversible | CoA + H+ + L-malate <=> Acetyl-CoA + glyoxylate + H2O | cytosol | 2.3.3.9 | 1169664.3.1205_45.peg or 1169664.3.3420_44.peg | -
Formate Dehydrogenase | Formate + NAD+ => CO2 + NADH | cytosol | 1.2.1.2 | ECAD30_RS02785 or (ECAD30_RS02795 or ECAD30_RS02800) or ECAD30_RS02790 or ECAD30_RS22785 or (ECAD30_RS06375 or ECAD30_RS06380) or ECAD30_RS06365 or ECAD30_RS06370 or ECAD30_RS06385 | -
Glycolaldehyde dehydrogenase | glycolaldehyde + H2O + NAD+ <=> glycolate + 2 H+ + NADH | cytosol | 1.2.1.21 | ECAD30_RS01325 | -
Glycolate oxidase | glycolate + O2 => glyoxylate + Hydrogen peroxide | cytosol | 1.1.3.15 | (WP_000943100.1 or WP_000026117.1) or (ECAD30_RS17225 and unknown gene) | -
Glycolate oxidase | glycolate + Ubiquinone-8 => glyoxylate + Ubiquinol-8 | cytosol | 1.1.3.15 | ECAD30_RS17215 and ECAD30_RS17225 and ECAD30_RS17220 | -
Glycolate oxidase | glycolate + Menaquinone 8 => glyoxylate + Menaquinol 8 | cytosol | 1.1.3.15 | ECAD30_RS17225 and ECAD30_RS17220 and ECAD30_RS17215 | -
Glycolate oxidase | 2-Demethylmenaquinone 8 + glycolate => 2-Demethylmenaquinol 8 + glyoxylate | cytosol | 1.1.3.15 | ECAD30_RS17215 and ECAD30_RS17220 and ECAD30_RS17225 | -
lacaldehyde reductase (S-propane-1,2-diol forming) | H+ + (S)-lactaldehyde + NADH <=> (S)-propane-1,2-diol + NAD+ | cytosol | 1.1.1.77 | (ECAD30_RS15420 or WP_000013588.1) or (ECAD30_RS15420 or WP_000013588.1) | -
Phosphoglycolate Phosphatase | 2-phosphonatoglycolate(3-) + H2O => glycolate + phosphate | cytosol | 3.1.3.18 | WP_000032691.1 or ECAD30_RS09930 | -
(R,R)-tartrate carboxy-lyase (D-glycerate-forming), irreversible | H+ + L-tartrate => CO2 + D-glycerate | cytosol | - | ECAD30_RS21500 and ECAD30_RS21500 | -
L(+)-tartrate dehydratase | L-tartrate => H2O + Oxaloacetate | cytosol | 4.2.1.32 | ECAD30_RS17640 or ECAD30_RS17635 | -
tartrate dehydrogenase | NAD+ + L-tartrate <=> H+ + NADH + Oxaloglycolate | cytosol | 1.1.1.93 | (ECAD30_RS21500 and ECAD30_RS21500) or ECAD30_RS21500 | -
meso-Tartaric acid:NAD+ oxidoreductase | NAD+ + meso-Tartrate <=> H+ + NADH + Oxaloglycolate | cytosol | 1.1.1.93 | (ECAD30_RS21500 and ECAD30_RS21500) or ECAD30_RS21500 | -

Subsystem: Glyoxylate and dicarboxylate metabolism